3C02 (sirno/niche_expansion_data): NAD Metabolism
Organism: an organism or community that the file does not name
5 reactions and 4 genes.
The model file names no subsystems; reactions are grouped by the subsystem or pathway that their identifiers have in BiGG, VMH, KEGG or MetaCyc, so a group may be only a fragment of its pathway.

1. Nicotinate-mononucleotide adenylyltransferase (NADS2), EC 6.3.5.1
   ATP + Deamino-NAD+ + L-Glutamine + H2O -> AMP + L-Glutamate + H+ + NAD+ + Diphosphate  (cytosol)
   Genes: SEED_fig_666_1483_peg_2278

2. Nicotinamide ribonucleotide phosphohydrolase (NMNHYD), EC 3.1.3.5
   H2O + NMN -> Phosphate + N Ribosylnicotinamide C11H15N2O5  (cytosol)
   Genes: SEED_fig_666_1483_peg_1046 or SEED_fig_666_1483_peg_3603

3. Purine nucleoside phosphorylase (PNP), EC 2.4.2.1
   Phosphate + N Ribosylnicotinamide C11H15N2O5 <-> H+ + Nicotinamide + Alpha-D-Ribose 1-phosphate  (cytosol)
   Genes: SEED_fig_666_1483_peg_1734

4. Nucleotide phosphatase (NP1), EC 2.4.2.1
   H+ + Nicotinate + Alpha-D-Ribose 1-phosphate -> Phosphate + Nicotinate D-ribonucleoside  (cytosol)

5. Nicotinate D-ribonucleotide synthase (ATP) (NICRNS), EC 2.7.1.173
   ATP + Nicotinate D-ribonucleoside -> ADP + H+ + Nicotinate D-ribonucleotide  (cytosol)
   Genes: SEED_fig_666_1483_peg_1046 or SEED_fig_666_1483_peg_3603